Mycoplasma_genitalium_G-37_SEED_model (yw595/SEED): Glycerol and Glycerol-3-phosphate Uptake and Utilization
Organism: Mycoplasmoides genitalium
4 reactions and 4 genes.
The model file names no subsystems; reactions are grouped by the subsystem or pathway that their identifiers have in BiGG, VMH, KEGG or MetaCyc, so a group may be only a fragment of its pathway.

- ATP + Glycerol ⇌ ADP + Glycerol-3-phosphate in the cytosol. ATP:glycerol 3-phosphotransferase (EC 2.7.1.30), encoded by peg.38.
- H2O + Glycerophosphocholine ⇌ Glycerol-3-phosphate + Choline in the cytosol. sn-Glycero-3-phosphocholine glycerophosphohydrolase (EC 3.1.4.46), encoded by (peg.302) or (peg.401).
- FAD + Glycerol-3-phosphate ⇌ Glycerone-phosphate + FADH2 in the cytosol. sn-Glycerol-3-phosphate:(acceptor) 2-oxidoreductase (EC 1.1.99.5), encoded by peg.39.
- H2O + Glycerophosphoethanolamine ⇌ Glycerol-3-phosphate + Aminoethanol in the cytosol. sn-Glycero-3-phosphoethanolamine glycerophosphohydrolase (EC 3.1.4.46), encoded by (peg.302) or (peg.401).